Biosynthesis of secondary metabolites - Gloeobacter kilaueensis (part 3 of 3)
KEGG pathway glj01110
Organism: Gloeobacter kilaueensis (Prokaryotes > Bacteria > Cyanobacteriota > Gloeobacter)
Genes are placed on KEGG's reference pathway by orthology. The organism may not use every step.

Further reactions
L-Proline <=> (S)-1-Pyrroline-5-carboxylate. L-Proline + NADP+ <=> (S)-1-Pyrroline-5-carboxylate + NADPH + H+ (R01251, EC 1.5.1.2). Catalysed by pyrroline-5-carboxylate reductase: proC.
L-Proline <=> (S)-1-Pyrroline-5-carboxylate. L-Proline + Quinone <=> (S)-1-Pyrroline-5-carboxylate + Hydroquinone (R01253, EC 1.5.5.2). Catalysed by RHH-type transcriptional regulator, proline utilization regulon repressor / proline dehydrogenase / delta 1-pyrroline-5-carboxylate dehydrogenase: putA (GKIL_0589).
ATP + Glycerol <=> ADP + sn-Glycerol 3-phosphate (R00847, EC 2.7.1.30). Catalysed by glycerol kinase: glpK (GKIL_1223).
Phosphatidate <=> CDP-diacylglycerol. CTP + Phosphatidate <=> Diphosphate + CDP-diacylglycerol (R01799, EC 2.7.7.41). Catalysed by phosphatidate cytidylyltransferase: cdsA (GKIL_2693).
Phosphatidate <=> 1-Acyl-sn-glycerol 3-phosphate. Phosphatidate + CoA <=> 1-Acyl-sn-glycerol 3-phosphate + Acyl-CoA (R02241, EC 2.3.1.51). Catalysed by 1-acyl-sn-glycerol-3-phosphate acyltransferase: plsC (GKIL_1632).
1,2-Diacyl-sn-glycerol <=> Phosphatidate. ATP + 1,2-Diacyl-sn-glycerol <=> ADP + Phosphatidate (R02240, EC 2.7.1.107). Catalysed by diacylglycerol kinase (ATP): dgkA (GKIL_1351).
ADP <=> ATP. ATP + NDP <=> ADP + Nucleoside triphosphate (R00331, EC 2.7.4.6). Catalysed by nucleoside-diphosphate kinase: ndk (GKIL_0428).
L-Glutamate 5-semialdehyde <=> L-Glutamyl 5-phosphate. L-Glutamate 5-semialdehyde + Orthophosphate + NADP+ <=> L-Glutamyl 5-phosphate + NADPH + H+ (R03313, EC 1.2.1.41). Catalysed by glutamate-5-semialdehyde dehydrogenase: proA (GKIL_2639).
N-Acetyl-L-glutamate 5-semialdehyde <=> N-Acetyl-L-glutamate 5-phosphate. N-Acetyl-L-glutamate 5-semialdehyde + Orthophosphate + NADP+ <=> N-Acetyl-L-glutamate 5-phosphate + NADPH + H+ (R03443, EC 1.2.1.38). Catalysed by N-acetyl-gamma-glutamyl-phosphate reductase: argC (GKIL_2728).
L-Ornithine <=> L-Proline. L-Ornithine <=> L-Proline + Ammonia (R00671, EC 4.3.1.12). Catalysed by arginine dihydrolase / ornithine cyclodeaminase: GKIL_1230.
sn-Glycerol 3-phosphate <=> Glycerone phosphate. sn-Glycerol 3-phosphate + NAD+ <=> Glycerone phosphate + NADH + H+ (R00842, EC 1.1.1.94). Catalysed by glycerol-3-phosphate dehydrogenase (NAD(P)+): gpsA (GKIL_0971).
sn-Glycerol 3-phosphate <=> Glycerone phosphate. sn-Glycerol 3-phosphate + NADP+ <=> Glycerone phosphate + NADPH + H+ (R00844, EC 1.1.1.94). Catalysed by glycerol-3-phosphate dehydrogenase (NAD(P)+): gpsA.
sn-Glycerol 3-phosphate <=> 1-Acyl-sn-glycerol 3-phosphate. Acyl phosphate + sn-Glycerol 3-phosphate <=> 1-Acyl-sn-glycerol 3-phosphate + Orthophosphate (R12241, EC 2.3.1.275). Catalysed by acyl phosphate:glycerol-3-phosphate acyltransferase: plsY (GKIL_1208).
D-Ribulose 5-phosphate <=> D-Xylulose 5-phosphate (R01529, EC 5.1.3.1). Catalysed by ribulose-phosphate 3-epimerase: rpe (GKIL_1322), rpe (GKIL_4240).
3-Methoxy-4-hydroxy-5-polyprenylbenzoate <=> 2-Polyprenyl-6-methoxyphenol. 3-Methoxy-4-hydroxy-5-polyprenylbenzoate <=> 2-Polyprenyl-6-methoxyphenol + CO2 (R08772, EC 4.1.1.130). Catalysed by 4-hydroxy-3-methoxy-5-polyprenylbenzoate decarboxylase: GKIL_2347.
D-Fructose 1,6-bisphosphate <=> Glycerone phosphate + D-Glyceraldehyde 3-phosphate (R01068, EC 4.1.2.13). Catalysed by fructose-bisphosphate aldolase, class I: fbaB (GKIL_1028); fructose-bisphosphate aldolase, class II: fbaA (GKIL_2128); fructose-bisphosphate aldolase, class I: fbaB (GKIL_4242).
D-Glyceraldehyde 3-phosphate <=> Glycerone phosphate (R01015, EC 5.3.1.1). Catalysed by triosephosphate isomerase (TIM): tpiA (GKIL_3960).
D-Glyceraldehyde 3-phosphate <=> 3-Phospho-D-glyceroyl phosphate. D-Glyceraldehyde 3-phosphate + Orthophosphate + NAD+ <=> 3-Phospho-D-glyceroyl phosphate + NADH + H+ (R01061, EC 1.2.1.12, 1.2.1.59). Catalysed by glyceraldehyde 3-phosphate dehydrogenase (phosphorylating): gapA (GKIL_0996); glyceraldehyde-3-phosphate dehydrogenase (NAD(P)+) (phosphorylating): gap2 (GKIL_1218).
D-Glyceraldehyde 3-phosphate <=> 3-Phospho-D-glyceroyl phosphate. D-Glyceraldehyde 3-phosphate + Orthophosphate + NADP+ <=> 3-Phospho-D-glyceroyl phosphate + NADPH + H+ (R01063, EC 1.2.1.59). Catalysed by glyceraldehyde-3-phosphate dehydrogenase (NAD(P)+) (phosphorylating): gap2.
D-Glyceraldehyde 3-phosphate + D-Fructose 6-phosphate <=> D-Erythrose 4-phosphate + D-Xylulose 5-phosphate. D-Fructose 6-phosphate + D-Glyceraldehyde 3-phosphate <=> D-Erythrose 4-phosphate + D-Xylulose 5-phosphate (R01067, EC 2.2.1.1). Catalysed by transketolase: tktA (GKIL_0015).
D-Glyceraldehyde 3-phosphate + Sedoheptulose 7-phosphate <=> D-Xylulose 5-phosphate + D-Ribose 5-phosphate. Sedoheptulose 7-phosphate + D-Glyceraldehyde 3-phosphate <=> D-Ribose 5-phosphate + D-Xylulose 5-phosphate (R01641, EC 2.2.1.1). Catalysed by transketolase: tktA.
D-Ribose 5-phosphate <=> 5-Phospho-alpha-D-ribose 1-diphosphate. ATP + D-Ribose 5-phosphate <=> AMP + 5-Phospho-alpha-D-ribose 1-diphosphate (R01049, EC 2.7.6.1). Catalysed by ribose-phosphate pyrophosphokinase: prsA (GKIL_2268).
D-Ribose 5-phosphate <=> D-Ribulose 5-phosphate (R01056, EC 5.3.1.6). Catalysed by ribose 5-phosphate isomerase A: rpiA (GKIL_4239); ribose 5-phosphate isomerase B: rpiB (GKIL_0503), rpiB (GKIL_2366).
D-Glyceraldehyde 3-phosphate + Sedoheptulose 7-phosphate <=> D-Erythrose 4-phosphate + D-Fructose 6-phosphate. Sedoheptulose 7-phosphate + D-Glyceraldehyde 3-phosphate <=> D-Erythrose 4-phosphate + D-Fructose 6-phosphate (R08575, EC 2.2.1.2). Catalysed by transaldolase: talA (GKIL_0362); transaldolase / glucose-6-phosphate isomerase: talA (GKIL_4246).
D-Fructose 6-phosphate <=> D-Fructose 1,6-bisphosphate. D-Fructose 1,6-bisphosphate + H2O <=> D-Fructose 6-phosphate + Orthophosphate (R00762, EC 3.1.3.11). Catalysed by fructose-1,6-bisphosphatase I: fbp (GKIL_3444); fructose-1,6-bisphosphatase II / sedoheptulose-1,7-bisphosphatase: glpX (GKIL_2166).
2-Oxoadipate <=> Glutaryl-CoA. 2-Oxoadipate + CoA + NAD+ <=> Glutaryl-CoA + CO2 + NADH + H+ (R01933, EC 1.2.1.-). Catalysed by dihydrolipoyl dehydrogenase: lpd.
Cephalosporin C <=> (7R)-7-(5-Carboxy-5-oxopentanoyl)aminocephalosporinate. Cephalosporin C + H2O + Oxygen <=> (7R)-7-(5-Carboxy-5-oxopentanoyl)aminocephalosporinate + Ammonia + Hydrogen peroxide (R07400, EC 1.4.3.3). Catalysed by D-amino-acid oxidase: GKIL_3983.
Indole <=> L-Tryptophan. L-Serine + Indole <=> L-Tryptophan + H2O (R00674, EC 4.2.1.20). Catalysed by tryptophan synthase alpha chain: trpA; tryptophan synthase beta chain: trpB.
Urea <=> Urea-1-carboxylate. ATP + Urea + HCO3- <=> ADP + Orthophosphate + Urea-1-carboxylate (R00774, EC 6.3.4.6). Catalysed by urea/guanidine carboxylase: GKIL_2274.
Urea-1-carboxylate <=> CO2. Urea-1-carboxylate + H2O <=> 2 CO2 + 2 Ammonia (R00005, EC 3.5.1.54). Catalysed by allophanate hydrolase: gatA (GKIL_0053).
L-Arginine <=> Agmatine. L-Arginine <=> Agmatine + CO2 (R00566, EC 4.1.1.19). Catalysed by arginine decarboxylase: speA (GKIL_1996).
Agmatine <=> Putrescine. Agmatine + H2O <=> Putrescine + Urea (R01157, EC 3.5.3.11). Catalysed by agmatinase: speB (GKIL_0616).
Agmatine <=> N-Carbamoylputrescine. Agmatine + H2O <=> N-Carbamoylputrescine + Ammonia (R01416, EC 3.5.3.12). Catalysed by agmatine deiminase: GKIL_2549.
Isocitrate <=> 2-Oxoglutarate. Isocitrate + NAD+ <=> 2-Oxoglutarate + CO2 + NADH + H+ (R00709, EC 1.1.1.41). Catalysed by isocitrate dehydrogenase (NAD+): icd (GKIL_0806).
(S)-Malate <=> Fumarate. (S)-Malate <=> Fumarate + H2O (R01082, EC 4.2.1.2). Catalysed by fumarate hydratase, class II: fumC (GKIL_0757).
D-Glucose 1-phosphate <=> alpha-D-Glucose 6-phosphate (R00959, EC 5.4.2.2). Catalysed by phosphoglucomutase: pgm (GKIL_4070).
alpha-D-Glucose 6-phosphate <=> beta-D-Glucose 6-phosphate (R02739, EC 5.3.1.9). Catalysed by glucose-6-phosphate isomerase: pgi (GKIL_0163); transaldolase / glucose-6-phosphate isomerase: talA.
beta-D-Glucose 6-phosphate <=> D-Glucono-1,5-lactone 6-phosphate. beta-D-Glucose 6-phosphate + NADP+ <=> D-Glucono-1,5-lactone 6-phosphate + NADPH + H+ (R02736, EC 1.1.1.363, 1.1.1.49). Catalysed by glucose-6-phosphate 1-dehydrogenase: zwf (GKIL_3562), zwf (GKIL_4244).
D-Glucono-1,5-lactone 6-phosphate <=> 6-Phospho-D-gluconate. D-Glucono-1,5-lactone 6-phosphate + H2O <=> 6-Phospho-D-gluconate (R02035, EC 3.1.1.31). Catalysed by 6-phosphogluconolactonase: pgl (GKIL_3564), pgl (GKIL_4241).
6-Phospho-D-gluconate <=> D-Ribulose 5-phosphate. 6-Phospho-D-gluconate + NADP+ <=> D-Ribulose 5-phosphate + CO2 + NADPH + H+ (R01528, EC 1.1.1.44). Catalysed by 6-phosphogluconate dehydrogenase: gnd (GKIL_1242), gnd (GKIL_4245).
6-Phospho-D-gluconate <=> D-Ribulose 5-phosphate. 6-Phospho-D-gluconate + NAD+ <=> D-Ribulose 5-phosphate + CO2 + NADH + H+ (R10221, EC 1.1.1.343). Catalysed by 6-phosphogluconate dehydrogenase: gnd.
beta-D-Glucose 6-phosphate <=> D-Glucono-1,5-lactone 6-phosphate. beta-D-Glucose 6-phosphate + NAD+ <=> D-Glucono-1,5-lactone 6-phosphate + NADH + H+ (R10907, EC 1.1.1.363). Catalysed by glucose-6-phosphate 1-dehydrogenase: zwf.
alpha-D-Glucose 6-phosphate <=> beta-D-Fructose 6-phosphate (R02740, EC 5.3.1.9). Catalysed by glucose-6-phosphate isomerase: pgi; transaldolase / glucose-6-phosphate isomerase: talA.
alpha-D-Glucose 6-phosphate <=> D-Fructose 6-phosphate (R13199, EC 5.3.1.9). Catalysed by glucose-6-phosphate isomerase: pgi; transaldolase / glucose-6-phosphate isomerase: talA.
D-Glucose 1-phosphate <=> D-Glucose 6-phosphate (R08639, EC 5.4.2.2). Catalysed by phosphoglucomutase: pgm.
D-Glucose 6-phosphate <=> D-Glucose. ATP + D-Glucose <=> ADP + D-Glucose 6-phosphate (R00299, EC 2.7.1.2). Catalysed by glucokinase: glk (GKIL_2876).
D-Gluconic acid <=> 6-Phospho-D-gluconate. ATP + D-Gluconic acid <=> ADP + 6-Phospho-D-gluconate (R01737, EC 2.7.1.12). Catalysed by gluconokinase: gntK (GKIL_2184).
D-Glucose 6-phosphate <=> D-Fructose 6-phosphate (R00771, EC 5.3.1.9). Catalysed by glucose-6-phosphate isomerase: pgi; transaldolase / glucose-6-phosphate isomerase: talA.
1D-myo-Inositol 3-phosphate <=> myo-Inositol. 1D-myo-Inositol 3-phosphate + H2O <=> myo-Inositol + Orthophosphate (R01187, EC 3.1.3.25). Catalysed by myo-inositol-1(or 4)-monophosphatase: suhB (GKIL_2653).
Starch <=> D-Glucose 1-phosphate. Starch + Orthophosphate <=> Amylose + D-Glucose 1-phosphate (R02111, EC 2.4.1.1). Catalysed by glycogen phosphorylase: glgP (GKIL_1290), glgP (GKIL_3044); 4-alpha-glucanotransferase: malQ (GKIL_1685).
Starch <=> Maltose + Dextrin. Starch <=> Dextrin + Maltose (R02112, EC 3.2.1.133). Catalysed by cyclomaltodextrinase / maltogenic alpha-amylase / neopullulanase: nplT (GKIL_3595).
Maltodextrin <=> Maltose. Maltodextrin + H2O <=> Maltose (R11262, EC 3.2.1.133). Catalysed by cyclomaltodextrinase / maltogenic alpha-amylase / neopullulanase: nplT.
Succinate <=> Fumarate. Quinone + Succinate <=> Hydroquinone + Fumarate (R02164, EC 1.3.5.1). Catalysed by succinate dehydrogenase flavoprotein subunit: sdhA (GKIL_2914); succinate dehydrogenase iron-sulfur subunit: sdhB (GKIL_0019); succinate dehydrogenase cytochrome b subunit: hdrB (GKIL_0020).
L-Threonine <=> Glycine. L-Threonine <=> Glycine + Acetaldehyde (R00751, EC 4.1.2.48). Catalysed by threonine aldolase: ltaA (GKIL_3353).
gamma-Carotene <=> Chlorobactene. gamma-Carotene + 2 Acceptor <=> Chlorobactene + 2 Reduced acceptor (R07541, EC 1.3.99.39). Catalysed by carotenoid phi-ring synthase / carotenoid chi-ring synthase: crtU (GKIL_2757).
(3R,2'S)-Myxol 2'-alpha-L-fucoside <=> (3S,2'S)-4-Ketomyxol 2'-alpha-L-fucoside. (3R,2'S)-Myxol 2'-alpha-L-fucoside + 2 Reduced acceptor + 2 Oxygen <=> (3S,2'S)-4-Ketomyxol 2'-alpha-L-fucoside + 2 Acceptor + 3 H2O (R07557, EC 1.14.99.64). Catalysed by beta-carotene/zeaxanthin 4-ketolase: GKIL_3296.
Geranyl diphosphate <=> all-trans-Nonaprenyl diphosphate. Geranyl diphosphate + 7 Isopentenyl diphosphate <=> all-trans-Nonaprenyl diphosphate + 7 Diphosphate (R09250, EC 2.5.1.84). Catalysed by all-trans-nonaprenyl-diphosphate synthase: sds.
beta-Carotene <=> Echinenone (R12179). Catalysed by beta-carotene ketolase (CrtO type): crtO (GKIL_1997).
Links 3'-Hydroxyechinenone and Phoenicoxanthin. 3'-Hydroxyechinenone + 2 Reduced acceptor + 2 Oxygen <=> Phoenicoxanthin + 2 Acceptor + 3 H2O (R07566, EC 1.14.99.64). Catalysed by beta-carotene/zeaxanthin 4-ketolase: GKIL_3296.
Adonixanthin <=> Astaxanthin. Adonixanthin + 2 Reduced acceptor + 2 Oxygen <=> Astaxanthin + 2 Acceptor + 3 H2O (R07573, EC 1.14.99.64). Catalysed by beta-carotene/zeaxanthin 4-ketolase: GKIL_3296.
3-Hydroxyechinenone <=> Phoenicoxanthin. 3-Hydroxyechinenone + 2 Reduced acceptor + 2 Oxygen <=> Phoenicoxanthin + 2 Acceptor + 3 H2O (R07567, EC 1.14.99.63). Catalysed by beta-carotene/zeaxanthin 4-ketolase: GKIL_3296.
Echinenone <=> Canthaxanthin (R12180). Catalysed by beta-carotene ketolase (CrtO type): crtO.
Zeaxanthin <=> Adonixanthin. Zeaxanthin + 2 Reduced acceptor + 2 Oxygen <=> Adonixanthin + 2 Acceptor + 3 H2O (R07571, EC 1.14.99.64). Catalysed by beta-carotene/zeaxanthin 4-ketolase: GKIL_3296.
Zeaxanthin <=> Zeaxanthin diglucoside. Zeaxanthin + 2 UDP-glucose <=> Zeaxanthin diglucoside + 2 UDP (R07574, EC 2.4.1.276). Catalysed by zeaxanthin glucosyltransferase: GKIL_2346.
Links beta-Cryptoxanthin and 3'-Hydroxyechinenone. beta-Cryptoxanthin + 2 Reduced acceptor + 2 Oxygen <=> 3'-Hydroxyechinenone + 2 Acceptor + 3 H2O (R07564, EC 1.14.99.63). Catalysed by beta-carotene/zeaxanthin 4-ketolase: GKIL_3296.
beta-Cryptoxanthin <=> 3-Hydroxyechinenone. beta-Cryptoxanthin + 2 Reduced acceptor + 2 Oxygen <=> 3-Hydroxyechinenone + 2 Acceptor + 3 H2O (R07565, EC 1.14.99.64). Catalysed by beta-carotene/zeaxanthin 4-ketolase: GKIL_3296.
Penicillin <=> 6-Aminopenicillanate. Penicillin + H2O <=> Carboxylate + 6-Aminopenicillanate (R02170, EC 3.5.1.11). Catalysed by penicillin G amidase: GKIL_2080.
Penicillin <=> Penicilloic acid. Penicillin + H2O <=> Penicilloic acid (R06363, EC 3.5.2.6). Catalysed by beta-lactamase class A: ampC (GKIL_0854).
Fe-coproporphyrin III <=> Coproporphyrin III. Fe-coproporphyrin III + 2 H+ <=> Coproporphyrin III + Fe2+ (R11329, EC 4.99.1.9). Catalysed by protoporphyrin/coproporphyrin ferrochelatase: hemH.
Aminofructose 6-phosphate <=> Iminoerythrose 4-phosphate. Aminofructose 6-phosphate + D-Ribose 5-phosphate <=> Iminoerythrose 4-phosphate + Sedoheptulose 7-phosphate (R06590, EC 2.2.1.1). Catalysed by transketolase: tktA.
AMP <=> ADP. ATP + AMP <=> 2 ADP (R00127, EC 2.7.4.3). Catalysed by adenylate kinase: adk (GKIL_2698).
IMP <=> 1-(5'-Phosphoribosyl)-5-formamido-4-imidazolecarboxamide. IMP + H2O <=> 1-(5'-Phosphoribosyl)-5-formamido-4-imidazolecarboxamide (R01127, EC 3.5.4.10). Catalysed by phosphoribosylaminoimidazolecarboxamide formyltransferase / IMP cyclohydrolase: purH (GKIL_1018).
IMP <=> Xanthosine 5'-phosphate. IMP + NAD+ + H2O <=> Xanthosine 5'-phosphate + NADH + H+ (R01130, EC 1.1.1.205). Catalysed by IMP dehydrogenase: guaB (GKIL_1953).
Xanthosine 5'-phosphate <=> Xanthine. Xanthosine 5'-phosphate + Diphosphate <=> Xanthine + 5-Phospho-alpha-D-ribose 1-diphosphate (R02142, EC 2.4.2.8). Catalysed by hypoxanthine phosphoribosyltransferase: hprT (GKIL_2003).
Xanthosine 5'-phosphate <=> Xanthosine. Xanthosine 5'-phosphate + H2O <=> Xanthosine + Orthophosphate (R02719, EC 3.1.3.5). Catalysed by 5'/3'-nucleotidase: surE (GKIL_0261).
L-Asparagine <=> L-Aspartate. L-Asparagine + H2O <=> L-Aspartate + Ammonia (R00485, EC 3.5.1.1). Catalysed by L-asparaginase: ansA (GKIL_4017); L-asparaginase / beta-aspartyl-peptidase: ansA (GKIL_3425).
Sulfate <=> Adenylyl sulfate. ATP + Sulfate <=> Diphosphate + Adenylyl sulfate (R00529, EC 2.7.7.4). Catalysed by sulfate adenylyltransferase: met3 (GKIL_3892).
L-Asparagine <=> L-Aspartate. ATP + L-Aspartate + L-Glutamine + H2O <=> AMP + Diphosphate + L-Asparagine + L-Glutamate (R00578, EC 6.3.5.4). Catalysed by asparagine synthase (glutamine-hydrolysing): asnB (GKIL_2162).
Ethanol <=> Acetaldehyde. Ethanol + NAD+ <=> Acetaldehyde + NADH + H+ (R00754, EC 1.1.1.1). Catalysed by S-(hydroxymethyl)glutathione dehydrogenase / alcohol dehydrogenase: frmA (GKIL_1446); alcohol dehydrogenase, propanol-preferring: adhP (GKIL_0491).
5-Phosphoribosylamine <=> 5-Phospho-alpha-D-ribose 1-diphosphate. 5-Phosphoribosylamine + Diphosphate + L-Glutamate <=> L-Glutamine + 5-Phospho-alpha-D-ribose 1-diphosphate + H2O (R01072, EC 2.4.2.14). Catalysed by amidophosphoribosyltransferase: purF (GKIL_3787).
L-Leucine <=> 4-Methyl-2-oxopentanoate. L-Leucine + 2-Oxoglutarate <=> 4-Methyl-2-oxopentanoate + L-Glutamate (R01090, EC 2.6.1.42). Catalysed by branched-chain amino acid aminotransferase: dat, ilvE.
beta-D-Glucose <=> beta-D-Glucose 6-phosphate. ATP + beta-D-Glucose <=> ADP + beta-D-Glucose 6-phosphate (R01600, EC 2.7.1.2). Catalysed by glucokinase: glk.
beta-D-Glucose <=> beta-D-Glucose 6-phosphate. Polyphosphate + beta-D-Glucose <=> Polyphosphate + beta-D-Glucose 6-phosphate (R02187, EC 2.7.1.63). Catalysed by polyphosphate glucokinase: ppgK (GKIL_3039).
Apo-[acyl-carrier protein] <=> Acyl-carrier protein. CoA + Apo-[acyl-carrier protein] <=> Adenosine 3',5'-bisphosphate + Acyl-carrier protein (R01625, EC 2.7.8.7). Catalysed by holo-[acyl-carrier protein] synthase: acpS (GKIL_2726).
alpha-D-Glucose <=> alpha-D-Glucose 6-phosphate. ATP + alpha-D-Glucose <=> ADP + alpha-D-Glucose 6-phosphate (R01786, EC 2.7.1.2). Catalysed by glucokinase: glk.
alpha-D-Glucose <=> alpha-D-Glucose 6-phosphate. Polyphosphate + alpha-D-Glucose <=> Polyphosphate + alpha-D-Glucose 6-phosphate (R02189, EC 2.7.1.63). Catalysed by polyphosphate glucokinase: ppgK.
N-Acetylornithine <=> N-Acetyl-L-glutamate 5-semialdehyde. N-Acetylornithine + 2-Oxoglutarate <=> N-Acetyl-L-glutamate 5-semialdehyde + L-Glutamate (R02283, EC 2.6.1.11). Catalysed by acetylornithine/N-succinyldiaminopimelate aminotransferase: argD (GKIL_4051).
Bilirubin <=> Biliverdin. Bilirubin + NAD+ <=> Biliverdin + NADH + H+ (R02391, EC 1.3.1.24). Catalysed by biliverdin reductase: bvdR (GKIL_1362).
Bilirubin <=> Biliverdin. Bilirubin + NADP+ <=> Biliverdin + NADPH + H+ (R02393, EC 1.3.1.24). Catalysed by biliverdin reductase: bvdR.
Prunasin <=> Mandelonitrile. Prunasin + H2O <=> Mandelonitrile + D-Glucose (R02558, EC 3.2.1.21). Catalysed by beta-glucosidase: nagZ; beta-glucosidase: lacG.
Prunasin <=> Amygdalin. Prunasin + D-Glucose <=> Amygdalin + H2O (R02985, EC 3.2.1.21). Catalysed by beta-glucosidase: nagZ; beta-glucosidase: lacG.
5-Phosphoribosylamine <=> 5'-Phosphoribosylglycinamide. ATP + 5-Phosphoribosylamine + Glycine <=> ADP + Orthophosphate + 5'-Phosphoribosylglycinamide (R04144, EC 6.3.4.13). Catalysed by phosphoribosylamine---glycine ligase: purD (GKIL_4266).
5'-Phosphoribosylglycinamide <=> 5'-Phosphoribosyl-N-formylglycinamide. 10-Formyltetrahydrofolate + 5'-Phosphoribosylglycinamide <=> Tetrahydrofolate + 5'-Phosphoribosyl-N-formylglycinamide (R04325, EC 2.1.2.2). Catalysed by phosphoribosylglycinamide formyltransferase 1: purN (GKIL_2688).
5'-Phosphoribosyl-N-formylglycinamide <=> 2-(Formamido)-N1-(5'-phosphoribosyl)acetamidine. ATP + 5'-Phosphoribosyl-N-formylglycinamide + L-Glutamine + H2O <=> ADP + Orthophosphate + 2-(Formamido)-N1-(5'-phosphoribosyl)acetamidine + L-Glutamate (R04463, EC 6.3.5.3). Catalysed by phosphoribosylformylglycinamidine synthase subunit PurS: purL (GKIL_0259); phosphoribosylformylglycinamidine synthase subunit PurQ / glutaminase: purL; phosphoribosylformylglycinamidine synthase subunit PurL: purL (GKIL_3788).
2-(Formamido)-N1-(5'-phosphoribosyl)acetamidine <=> Aminoimidazole ribotide. ATP + 2-(Formamido)-N1-(5'-phosphoribosyl)acetamidine <=> ADP + Orthophosphate + Aminoimidazole ribotide (R04208, EC 6.3.3.1). Catalysed by phosphoribosylformylglycinamidine cyclo-ligase: purM (GKIL_2496).
Aminoimidazole ribotide <=> 5-Carboxyamino-1-(5-phospho-D-ribosyl)imidazole. ATP + Aminoimidazole ribotide + HCO3- <=> ADP + Orthophosphate + 5-Carboxyamino-1-(5-phospho-D-ribosyl)imidazole (R07404, EC 6.3.4.18). Catalysed by 5-(carboxyamino)imidazole ribonucleotide synthase: purK (GKIL_1115).
5-Carboxyamino-1-(5-phospho-D-ribosyl)imidazole <=> 1-(5-Phospho-D-ribosyl)-5-amino-4-imidazolecarboxylate (R07405, EC 5.4.99.18). Catalysed by 5-(carboxyamino)imidazole ribonucleotide mutase: purE (GKIL_1116).
1-(5-Phospho-D-ribosyl)-5-amino-4-imidazolecarboxylate <=> 1-(5'-Phosphoribosyl)-5-amino-4-(N-succinocarboxamide)-imidazole. ATP + 1-(5-Phospho-D-ribosyl)-5-amino-4-imidazolecarboxylate + L-Aspartate <=> ADP + Orthophosphate + 1-(5'-Phosphoribosyl)-5-amino-4-(N-succinocarboxamide)-imidazole (R04591, EC 6.3.2.6). Catalysed by phosphoribosylaminoimidazole-succinocarboxamide synthase: purC (GKIL_2210).
1-(5'-Phosphoribosyl)-5-amino-4-(N-succinocarboxamide)-imidazole <=> 1-(5'-Phosphoribosyl)-5-amino-4-imidazolecarboxamide. 1-(5'-Phosphoribosyl)-5-amino-4-(N-succinocarboxamide)-imidazole <=> Fumarate + 1-(5'-Phosphoribosyl)-5-amino-4-imidazolecarboxamide (R04559, EC 4.3.2.2). Catalysed by adenylosuccinate lyase: purB (GKIL_2369).
1-(5'-Phosphoribosyl)-5-amino-4-imidazolecarboxamide <=> 1-(5'-Phosphoribosyl)-5-formamido-4-imidazolecarboxamide. 10-Formyltetrahydrofolate + 1-(5'-Phosphoribosyl)-5-amino-4-imidazolecarboxamide <=> Tetrahydrofolate + 1-(5'-Phosphoribosyl)-5-formamido-4-imidazolecarboxamide (R04560, EC 2.1.2.3). Catalysed by phosphoribosylaminoimidazolecarboxamide formyltransferase / IMP cyclohydrolase: purH.
Chlorophyllide <=> Protochlorophyllide. Chlorophyllide + Oxidized ferredoxin + 2 ADP + 2 Orthophosphate <=> Protochlorophyllide + Reduced ferredoxin + 2 ATP + 2 H2O (R06282, EC 1.3.7.7). Catalysed by light-independent protochlorophyllide reductase subunit L: chlL (GKIL_3934); light-independent protochlorophyllide reductase subunit N: chlN (GKIL_3933); light-independent protochlorophyllide reductase subunit B: chlB (GKIL_1146).
Chlorophyllide <=> Chlorophyll a. Chlorophyllide + Phytyl diphosphate <=> Chlorophyll a + Diphosphate (R06284, EC 2.5.1.62). Catalysed by chlorophyll/bacteriochlorophyll a synthase: chlG (GKIL_1505).
Chlorophyllide b <=> Chlorophyll b. Chlorophyllide b + Phytyl diphosphate <=> Chlorophyll b + Diphosphate (R09067, EC 2.5.1.62). Catalysed by chlorophyll/bacteriochlorophyll a synthase: chlG.
Bacteriochlorophyllide a <=> Geranylgeranyl bacteriochlorophyllide a. Geranylgeranyl diphosphate + Bacteriochlorophyllide a <=> Geranylgeranyl bacteriochlorophyllide a + Diphosphate (R11514, EC 2.5.1.133). Catalysed by chlorophyll/bacteriochlorophyll a synthase: chlG.
Diplopterol <=> Squalene. Squalene + H2O <=> Diplopterol (R07323, EC 4.2.1.129). Catalysed by squalene-hopene/tetraprenyl-beta-curcumene cyclase: shc (GKIL_2413).
Bacteriochlorophyll a <=> Geranylgeranyl bacteriochlorophyllide a. Bacteriochlorophyll a + 3 NADP+ <=> Geranylgeranyl bacteriochlorophyllide a + 3 NADPH + 3 H+ (R11226, EC 1.3.1.111). Catalysed by geranylgeranyl diphosphate/geranylgeranyl-bacteriochlorophyllide a reductase: chlP.
UDP-glucose <=> Amylose. UDP-glucose + Amylose <=> UDP + Amylose (R00292, EC 2.4.1.11). Catalysed by glycogen synthase: GKIL_4397.
D-Fructose <=> D-Fructose 6-phosphate. ATP + D-Fructose <=> ADP + D-Fructose 6-phosphate (R00760, EC 2.7.1.4). Catalysed by fructokinase: scrK (GKIL_2528), scrK (GKIL_3162).
Sucrose 6'-phosphate <=> Sucrose. Sucrose 6'-phosphate + H2O <=> Sucrose + Orthophosphate (R00805, EC 3.1.3.24). Catalysed by sucrose-6-phosphatase: GKIL_4106.
Sucrose <=> D-Fructose. Sucrose + H2O <=> D-Fructose + D-Glucose (R00801, EC 3.2.1.20). Catalysed by alpha-glucosidase: GKIL_2501.
Sucrose <=> UDP-glucose. UDP-glucose + D-Fructose <=> UDP + Sucrose (R00806, EC 2.4.1.13). Catalysed by sucrose synthase: GKIL_2834.
Prephytoene diphosphate <=> all-trans-Phytoene + Diphosphate (R07270, EC 2.5.1.32). Catalysed by 15-cis-phytoene synthase: crtB.
Enzyme N6-(dihydrolipoyl)lysine + NAD+ <=> Enzyme N6-(lipoyl)lysine + NADH + H+ (R07618, EC 1.8.1.4). Catalysed by dihydrolipoyl dehydrogenase: lpd.

Other genes on the map
plsX (GKIL_1198): glycerol-3-phosphate acyltransferase PlsX [K03621; EC 2.3.1.274]
aguB (GKIL_2546): N-carbamoylputrescine amidase [K12251; EC 3.5.1.53]

Modules complete in this genome
Lysine biosynthesis, DAP aminotransferase pathway, aspartate => lysine (M00527)
Valine/isoleucine biosynthesis, pyruvate => valine / 2-oxobutanoate => isoleucine (M00019)
Cysteine biosynthesis, serine => cysteine (M00021)
Tryptophan biosynthesis, chorismate => tryptophan (M00023)
Riboflavin biosynthesis, plants and bacteria, GTP => riboflavin/FMN/FAD (M00125)
Pantothenate biosynthesis, valine/L-aspartate => pantothenate (M00119)
Threonine biosynthesis, aspartate => homoserine => threonine (M00018)
Heme biosynthesis, plants and bacteria, glutamate => heme (M00121)
Lycopene biosynthesis, geranylgeranyl-PP => lycopene (M00097)
Leucine biosynthesis, 2-oxoisovalerate => 2-oxoisocaproate (M00432)
dTDP-L-Rha biosynthesis, Glc-1P => dTDP-L-Rha (M00793)
Ornithine-ammonia cycle (M00978)

Related pathways
Glycolysis / Gluconeogenesis; Citrate cycle (TCA cycle); Pentose phosphate pathway; Mycolic acid biosynthesis; Steroid biosynthesis; Ubiquinone and other terpenoid-quinone biosynthesis; Arginine biosynthesis; Purine metabolism; Alanine, aspartate and glutamate metabolism; Glycine, serine and threonine metabolism; Monobactam biosynthesis; Cysteine and methionine metabolism; Valine, leucine and isoleucine degradation; Valine, leucine and isoleucine biosynthesis; Lysine biosynthesis; Penicillin and cephalosporin biosynthesis; Carbapenem biosynthesis; Histidine metabolism; Tryptophan metabolism; Phenylalanine, tyrosine and tryptophan biosynthesis; Novobiocin biosynthesis; Phenazine biosynthesis; Cyanoamino acid metabolism; Starch and sucrose metabolism; Streptomycin biosynthesis; Polyketide sugar unit biosynthesis; Acarbose and validamycin biosynthesis; Glycerophospholipid metabolism; Glyoxylate and dicarboxylate metabolism; Butanoate metabolism; Riboflavin metabolism; Pantothenate and CoA biosynthesis; Porphyrin metabolism; Terpenoid backbone biosynthesis; Carotenoid biosynthesis; Sesquiterpenoid and triterpenoid biosynthesis; Biosynthesis of various plant secondary metabolites
